Reactions with no subsystem in an organism or community that the file does not name (part 1 of 2)
Subsystem of 2014_05_20_model (marichards/methanococcus), a genome-scale metabolic model of an organism or community that the file does not name. It holds 219 reactions and 106 genes.

- H + H2O + met-L-ala-L ⇌ L-Methionine + L-Alanine in the cytosol. aminopeptidase, encoded by mmp1204 or mmp1444.
- H2O + ala-L-Thr-L ⇌ L-Alanine + L-Threonine in the cytosol. aminopeptidase, encoded by mmp1204 or mmp1444.
- H2O + ala-L-glu-L ⇌ L-Alanine + L-Glutamate in the cytosol. aminopeptidase, encoded by mmp1204 or mmp1444.
- H2O + L-alanylglycine ⇌ L-Alanine + Glycine in the cytosol. aminopeptidase (EC 3.4.13.18), encoded by mmp1204 or mmp1444.
- H2O + gly-asp-L ⇌ L-Aspartate + Glycine in the cytosol. aminopeptidase (EC 3.4.13.18), encoded by mmp1204 or mmp1444.
- H2O + Gly-Cys ⇌ Glycine + L-Cysteine in the cytosol. Gly-Cys aminopeptidase (EC 3.4.11.2), encoded by mmp1204 or mmp1444.
- H2O + gly-asn-L ⇌ Glycine + L-Asparagine in the cytosol. aminopeptidase, encoded by mmp1204 or mmp1444.
- H2O + Gly-Leu ⇌ Glycine + L-Leucine in the cytosol. Gly-Leu aminopeptidase (EC 3.4.11.2), encoded by mmp1204 or mmp1444.
- H2O + Gly-Gln ⇌ Glycine + L-Glutamine in the cytosol. aminopeptidase (EC 3.4.13.18), encoded by mmp1204 or mmp1444.
- H2O + Gly-Phe ⇌ Glycine + L-Phenylalanine in the cytosol. Gly-Phe aminopeptidase (EC 3.4.11.2), encoded by mmp1204 or mmp1444.
- H2O + gly-glu-L ⇌ Glycine + L-Glutamate in the cytosol. aminopeptidase, encoded by mmp1204 or mmp1444.
- H2O + Gly-Tyr ⇌ Glycine + L-Tyrosine in the cytosol. Gly-Try aminopeptidase (EC 3.4.11.2), encoded by mmp1204 or mmp1444.
- H2O + Gly-Met ⇌ L-Methionine + Glycine in the cytosol. aminopeptidase (EC 3.4.13.18), encoded by mmp1204 or mmp1444.
- 2 H + Reduced thioredoxin + Phosphate + Glycine → Oxidized thioredoxin + H2O + NH3 + Acetylphosphate in the cytosol. acetyl-phosphate ammonia:thioredoxin disulfide (EC 1.21.4.2), no gene assigned.
- H2O + 2 ATP + 2 L-Glutamine + Hydrogenobyrinate ⇌ 2 ADP + PPi + 2 L-Glutamate + Hydrogenobyrinate_diamide in the cytosol. Hydrogenobyrinate  <=> Hydrogenobyrinate a,c diamide, encoded by mmp001478 or mmp001477 or mmp0028.
- 2-Oxoglutarate + 4-Hydroxy-L-glutamate ⇌ L-Glutamate + 4-Hydroxy-2-oxoglutarate in the cytosol. 4-Hydroxy-L-glutamate:2-oxoglutarate aminotransferase (EC 2.6.1.23), encoded by mmp1396 or mmp1216 or mmp1072.
- H2O + Ala-Gln ⇌ L-Alanine + L-Glutamine in the cytosol. aminopeptidase (EC 3.4.13.18), encoded by mmp1204 or mmp1444.
- H2O + ala-L-asp-L ⇌ L-Alanine + L-Aspartate in the cytosol. aminopeptidase (EC 3.4.13.18), encoded by mmp1204 or mmp1444.
- H2O + Ala-His ⇌ L-Alanine + L-Histidine in the cytosol. aminopeptidase (EC 3.4.13.18), encoded by mmp1204 or mmp1444.
- ATP + L-Aspartate + NH3 ⇌ PPi + AMP + L-Asparagine in the cytosol. Asparagine_biosynthesis_II, encoded by mmp0918.
- L-Cysteine + sulfoacetaldehyde → H2O + 2-(sulfomethyl)thiazolidine-4-carboxylate in the cytosol. CoM_5, no gene assigned.
- 2-(sulfomethyl)thiazolidine-4-carboxylate → sulfoethylcysteine in the cytosol. CoM_6, no gene assigned.
- H2O + sulfoethylcysteine → NH3 + CoM + Pyruvate in the cytosol. CoM_7, no gene assigned.
- H + CO2 + Acetyl-CoA + Reducedferredoxin ⇌ CoA + Oxidizedferredoxin + Pyruvate in the cytosol. rxn05938 (EC 1.2.7.1), encoded by mmp1504 or mmp1502 or mmp1505 or mmp1507 or mmp1503 or mmp1506.
- H2O + Oxidizedferredoxin + Formylmethanofuran ⇌ H + CO2 + Reducedferredoxin + Methanofuran in the cytosol. Formylmethanofuran:(NAD) oxidoreductase (EC 1.2.99.5), encoded by ((mmp1249 or mmp70) and mmp1247) or (mmp510 and mmp510 and (mmp511 or mmp512)) or ((mmp509 or mmp1248)).
- H + CO2 + Reducedferredoxin + Succinyl-CoA ⇌ CoA + 2-Oxoglutarate + Oxidizedferredoxin in the cytosol. 2-oxoglutarate synthase (rev) (EC 1.2.7.3), encoded by mmp1687 or (mmp1316 or mmp305) or (mmp306 or mmp3) or mmp1315.
- Oxidizedferredoxin + CoM-S-S-CoB + 2 H2 → 2 H + Reducedferredoxin + CoM + HTP in the cytosol. HdrABC, no gene assigned.
- 16 H2O [cytosol] + 16 ATP [cytosol] + 8 H [extracellular space] + 8 Reducedferredoxin [cytosol] + N2 [cytosol] ⇌ 6 H [cytosol] + 16 Phosphate [cytosol] + 16 ADP [cytosol] + 2 NH3 [cytosol] + 8 Oxidizedferredoxin [cytosol] + H2 [cytosol]. Nitrogen_fixation, encoded by mmp0853 or mmp0856 or mmp0857.
- 2 H + CO2 + CoA + Reducedferredoxin + 5-Methyl-H4MPT ⇌ Acetyl-CoA + H2O + Oxidizedferredoxin + H4MPT in the cytosol. CO dehydrogenase, encoded by mmp0979 and mmp0980 and mmp0981 and mmp0982 and mmp0983 and mmp0984 and mmp0985.
- 17 H + Acetyl-CoA + 12 NADPH + 6 Malonyl-CoA → 6 CO2 + 7 CoA + 5 H2O + 12 NADP + Myristic_acid in the cytosol. b-ketoacyl synthetase (n-C14:0), no gene assigned.
- 3 H + 2 NADPH + Myristic_acid + Malonyl-CoA → CO2 + CoA + H2O + 2 NADP + Palmitate in the cytosol. fatty acid synthase (n-C16:0), no gene assigned.
- 3 H + 2 NADPH + Palmitate + Malonyl-CoA → CO2 + CoA + H2O + 2 NADP + Octadecanoate (n-C18:0) in the cytosol. fatty acid synthase (n-C18:0), no gene assigned.
- H + Octadecanoate (n-C18:0) + Glycerol-3-phosphate → H2O + 2-octadecanoyl-sn-glycerol_3-phosphate in the cytosol. Lysophospholipase L2 (2-acylglycerophosphotidate, n-C18:0) (EC 3.1.1.5), no gene assigned.
- H + Octadecanoate (n-C18:0) + 2-octadecanoyl-sn-glycerol_3-phosphate → H2O + 1_2-dioctadecanoyl-sn-glycerol_3-phosphate in the cytosol. Phospholipase A1 (phosphatidate, n-C18:0) (periplasm) (EC 3.1.1.32), encoded by mmp0276.
- CTP + 1_2-dioctadecanoyl-sn-glycerol_3-phosphate ⇌ PPi + CDP-1_2-dioctadecanoylglycerol in the cytosol. CDP-diacylglycerol synthetase (n-C18:0) (EC 2.7.7.41), encoded by mmp1698.
- L-Serine + CDP-1_2-dioctadecanoylglycerol → H + CMP + phosphatidylserine_dioctadecanoyl in the cytosol. Phosphatidylserine syntase (n-C18:0) (EC 2.7.8.8), encoded by mmp1171.
- 2 H + phosphatidylserine_dioctadecanoyl → CO2 + phosphatidylethanolamine_dioctadecanoyl in the cytosol. Phosphatidylserine decarboxylase (n-C18:0) (EC 4.1.1.65), no gene assigned.
- CDP-1_2-dioctadecanoylglycerol + Glycerol-3-phosphate → CMP + Phosphatidylglycerophosphate_dioctadecanoyl in the cytosol. Phosphatidylglycerol synthase (n-C18:0) (EC 2.7.8.5), no gene assigned.
- H2O + Phosphatidylglycerophosphate_dioctadecanoyl → H + Phosphate + Phosphatidylglycerol_dioctadecanoyl in the cytosol. phosphatidylglycerol phosphate phosphatase (n-C18:0) (EC 3.1.3.27), encoded by mmp1631.
- 2 Phosphatidylglycerol_dioctadecanoyl → Glycerol + Stearoylcardiolipin_B._subtilis in the cytosol. stearoyl-cardiolipin synthase, no gene assigned.
- CO2 + CoA + H2O + 2 NADP + Myristic_acid → 3 H + 2 NADPH + ddca + Malonyl-CoA in the cytosol. fatty acid synthase (n-C14:0), no gene assigned.
- H + ATP + ACP + ddca → PPi + AMP + Dodecanoyl-ACP in the cytosol. acyl-[acyl-carrier-protein] synthetase  (n-C12:0) (EC 6.2.1.20), no gene assigned.
- 2 H + NADPH + Malonyl-acyl-carrierprotein- + Dodecanoyl-ACP → CO2 + NADP + ACP + HMA in the cytosol. 3-hydroxy-myristoyl-ACP synthesis, no gene assigned.
- 7 CO2 + 8 H2O + 16 NADP + 7 ACP + Octadecanoyl-ACP → 23 H + 16 NADPH + 7 Malonyl-acyl-carrierprotein- + Acetoacetyl-ACP in the cytosol. C180SN, no gene assigned.
- H + 5-methyl-hexanoyl-ACP + Malonyl-acyl-carrierprotein- → CO2 + ACP + 7-methyl-3-oxo-octanoyl-ACP in the cytosol. 5-methyl-hexanoyl-ACP:malonyl-[acyl-carrier-protein] C-acyltransferase (decarboxylating) (EC 2.3.1.0), encoded by mmp1211.
- H + NADPH + 7-methyl-3-oxo-octanoyl-ACP → NADP + 7-methyl-3-hydroxy-octanoyl-ACP in the cytosol. 7-methyl-3-oxo-octanoyl-ACP:NADP+ oxidoreductase (EC 1.1.1.0), no gene assigned.
- 7-methyl-3-hydroxy-octanoyl-ACP → H2O + 7-methyl-trans-oct-2-enoyl-ACP in the cytosol. 7-methyl-3-hydroxy-octanoyl-ACP hydro-lyase (EC 4.2.1.0), no gene assigned.
- H + NADPH + 7-methyl-trans-oct-2-enoyl-ACP → NADP + 7-methyl-octanoyl-ACP in the cytosol. 7-methyl-trans-oct-2-enoyl-ACP:NADP+ oxidoreductase (A-specific) (EC 1.3.1.0), no gene assigned.
- H + Malonyl-acyl-carrierprotein- + 7-methyl-octanoyl-ACP → CO2 + ACP + 9-methyl-3-oxo-decanoyl-ACP in the cytosol. 7-methyl-octanoyl-ACP:malonyl-[acyl-carrier-protein] C-acyltransferase (decarboxylating) (EC 2.3.1.0), encoded by mmp1211.
- H + NADPH + 9-methyl-3-oxo-decanoyl-ACP → NADP + 9-methyl-3-hydroxy-decanoyl-ACP in the cytosol. 9-methyl-3-oxo-decanoyl-ACP:NADP+ oxidoreductase (EC 1.1.1.0), no gene assigned.
- 9-methyl-3-hydroxy-decanoyl-ACP → H2O + 9-methyl-trans-dec-2-enoyl-ACP in the cytosol. 9-methyl-3-hydroxy-decanoyl-ACP hydro-lyase (EC 4.2.1.0), no gene assigned.
- H + NADPH + 9-methyl-trans-dec-2-enoyl-ACP → NADP + 9-methyl-decanoyl-ACP in the cytosol. 9-methyl-trans-dec-2-enoyl-ACP:NADP+ oxidoreductase (A-specific) (EC 1.3.1.0), no gene assigned.
- H + Malonyl-acyl-carrierprotein- + 9-methyl-decanoyl-ACP → CO2 + ACP + 11-methyl-3-oxo-dodecanoyl-ACP in the cytosol. 9-methyl-decanoyl-ACP:malonyl-[acyl-carrier-protein] C-acyltransferase (decarboxylating) (EC 2.3.1.0), encoded by mmp1211.
- H + NADPH + 11-methyl-3-oxo-dodecanoyl-ACP → NADP + 11-methyl-3-hydroxy-dodecanoyl-ACP in the cytosol. 11-methyl-3-oxo-dodecanoyl-ACP:NADP+ oxidoreductase (EC 1.1.1.0), no gene assigned.
- 11-methyl-3-hydroxy-dodecanoyl-ACP → H2O + 11-methyl-trans-dodec-2-enoyl-ACP in the cytosol. 11-methyl-3-hydroxy-dodecanoyl-ACP hydro-lyase (EC 4.2.1.0), no gene assigned.
- H + NADPH + 11-methyl-trans-dodec-2-enoyl-ACP → NADP + 11-methyl-dodecanoyl-ACP in the cytosol. 11-methyl-trans-dodec-2-enoyl-ACP:NADP+ oxidoreductase (A-specific) (EC 1.3.1.0), no gene assigned.
- H + Malonyl-acyl-carrierprotein- + 11-methyl-dodecanoyl-ACP → CO2 + ACP + 13-methyl-3-oxo-tetra-decanoyl-ACP in the cytosol. 11-methyl-dodecanoyl-ACP:malonyl-[acyl-carrier-protein] C-acyltransferase (decarboxylating) (EC 2.3.1.0), encoded by mmp1211.
- H + NADPH + 13-methyl-3-oxo-tetra-decanoyl-ACP → NADP + 13-methyl-3-hydroxy-tetra-decanoyl-ACP in the cytosol. 13-methyl-3-oxo-tetra-decanoyl-ACP:NADP+ oxidoreductase (EC 1.1.1.0), no gene assigned.
- 13-methyl-3-hydroxy-tetra-decanoyl-ACP → H2O + 13-methyl-trans-tetra-dec-2-enoyl-ACP in the cytosol. 13-methyl-3-hydroxy-tetra-decanoyl-ACP hydro-lyase (EC 4.2.1.0), no gene assigned.
- H + NADPH + 13-methyl-trans-tetra-dec-2-enoyl-ACP → NADP + 13-methyl-tetra-decanoyl-ACP in the cytosol. 13-methyl-trans-tetra-dec-2-enoyl-ACP:NADP+ oxidoreductase (A-specific) (EC 1.3.1.0), no gene assigned.
- H + Malonyl-acyl-carrierprotein- + 13-methyl-tetra-decanoyl-ACP → CO2 + ACP + 15-methyl-3-oxo-hexa-decanoyl-ACP in the cytosol. 13-methyl-tetra-decanoyl-ACP:malonyl-[acyl-carrier-protein] C-acyltransferase (decarboxylating) (EC 2.3.1.0), encoded by mmp1211.
- H + NADPH + 15-methyl-3-oxo-hexa-decanoyl-ACP → NADP + 15-methyl-3-hydroxy-hexa-decanoyl-ACP in the cytosol. 15-methyl-3-oxo-hexa-decanoyl-ACP:NADP+ oxidoreductase (EC 1.1.1.0), no gene assigned.
- 15-methyl-3-hydroxy-hexa-decanoyl-ACP → H2O + 15-methyl-trans-hexa-dec-2-enoyl-ACP in the cytosol. 15-methyl-3-hydroxy-hexa-decanoyl-ACP hydro-lyase (EC 4.2.1.0), no gene assigned.
- H + NADH + 15-methyl-trans-hexa-dec-2-enoyl-ACP → NAD + 15-methyl-hexa-decanoyl-ACP in the cytosol. 15-methyl-trans-hexa-dec-2-enoyl-ACP:NAD+ oxidoreductase (A-specific) (EC 1.3.1.0), no gene assigned.
- CoA + 15-methyl-hexa-decanoyl-ACP → Iso C170 CoA C38H64N7O17P3S1 + ACP in the cytosol. 15-methyl-hexa-decanoyl-ACP:[acyl-carrier-protein] transferase (EC 2.3.1.0), no gene assigned.
- ACP + 2-Methylbutyryl-CoA → CoA + 2-methylbutyryl-ACP in the cytosol. 2-methylbutanoyl-CoA:[acyl-carrier-protein] transferase (EC 2.3.1.0), no gene assigned.
- H + Malonyl-acyl-carrierprotein- + 2-methylbutyryl-ACP → CO2 + ACP + 4-methyl-3-oxo-hexanoyl-ACP in the cytosol. 4-methyl-3-oxo-hexanoyl-ACP:malonyl-[acyl-carrier-protein] C-acyltransferase (decarboxylating) (EC 2.3.1.0), encoded by mmp1211.
- H + NADPH + 4-methyl-3-oxo-hexanoyl-ACP → NADP + 4-methyl-3-hydroxy-hexanoyl-ACP in the cytosol. 4-methyl-3-oxo-hexanoyl-ACP:NADP+ oxidoreductase (EC 1.1.1.0), no gene assigned.
- 4-methyl-3-hydroxy-hexanoyl-ACP → H2O + 4-methyl-trans-hex-2-enoyl-ACP in the cytosol. 4-methyl-3-hydroxy-hexanoyl-ACP hydro-lyase (EC 4.2.1.0), no gene assigned.
- H + NADPH + 4-methyl-trans-hex-2-enoyl-ACP → NADP + 4-methyl-hexanoyl-ACP in the cytosol. 4-methyl-trans-hex-2-enoyl-ACP:NADP+ oxidoreductase (A-specific) (EC 1.3.1.0), no gene assigned.
- H + Malonyl-acyl-carrierprotein- + 4-methyl-hexanoyl-ACP → CO2 + ACP + 6-methyl-3-oxo-octanoyl-ACP in the cytosol. 4-methyl-hexanoyl-ACP:malonyl-[acyl-carrier-protein] C-acyltransferase (decarboxylating) (EC 2.3.1.0), encoded by mmp1211.
- H + NADPH + 6-methyl-3-oxo-octanoyl-ACP → NADP + 6-methyl-3-hydroxy-octanoyl-ACP in the cytosol. 6-methyl-3-oxo-octanoyl-ACP:NADP+ oxidoreductase (EC 1.1.1.0), no gene assigned.
- 6-methyl-3-hydroxy-octanoyl-ACP → H2O + 6-methyl-trans-oct-2-enoyl-ACP in the cytosol. 6-methyl-3-hydroxy-octanoyl-ACP hydro-lyase (EC 4.2.1.0), no gene assigned.
- H + NADPH + 6-methyl-trans-oct-2-enoyl-ACP → NADP + 6-methyl-octanoyl-ACP in the cytosol. 6-methyl-trans-oct-2-enoyl-ACP:NADP+ oxidoreductase (A-specific) (EC 1.3.1.0), no gene assigned.
- H + Malonyl-acyl-carrierprotein- + 6-methyl-octanoyl-ACP → CO2 + ACP + 8-methyl-3-oxo-decanoyl-ACP in the cytosol. 6-methyl-octanoyl-ACP:malonyl-[acyl-carrier-protein] C-acyltransferase (decarboxylating) (EC 2.3.1.0), encoded by mmp1211.
- H + NADPH + 8-methyl-3-oxo-decanoyl-ACP → NADP + 8-methyl-3-hydroxy-decanoyl-ACP in the cytosol. 8-methyl-3-oxo-decanoyl-ACP:NADP+ oxidoreductase (EC 1.1.1.0), no gene assigned.
- 8-methyl-3-hydroxy-decanoyl-ACP → H2O + 8-methyl-trans-dec-2-enoyl-ACP in the cytosol. 8-methyl-3-hydroxy-decanoyl-ACP hydro-lyase (EC 4.2.1.0), no gene assigned.
- H + NADPH + 8-methyl-trans-dec-2-enoyl-ACP → NADP + 8-methyl-decanoyl-ACP in the cytosol. 8-methyl-trans-dec-2-enoyl-ACP:NADP+ oxidoreductase (A-specific) (EC 1.3.1.0), no gene assigned.
- H + Malonyl-acyl-carrierprotein- + 8-methyl-decanoyl-ACP → CO2 + ACP + 10-methyl-3-oxo-dodecanoyl-ACP in the cytosol. 8-methyl-decanoyl-ACP:malonyl-[acyl-carrier-protein] C-acyltransferase (decarboxylating) (EC 2.3.1.0), encoded by mmp1211.
- H + NADPH + 10-methyl-3-oxo-dodecanoyl-ACP → NADP + 10-methyl-3-hydroxy-dodecanoyl-ACP in the cytosol. 10-methyl-3-oxo-dodecanoyl-ACP:NADP+ oxidoreductase (EC 1.1.1.0), no gene assigned.
- 10-methyl-3-hydroxy-dodecanoyl-ACP → H2O + 10-methyl-trans-dodec-2-enoyl-ACP in the cytosol. 10-methyl-3-hydroxy-dodecanoyl-ACP hydro-lyase (EC 4.2.1.0), no gene assigned.
- H + NADPH + 10-methyl-trans-dodec-2-enoyl-ACP → NADP + 10-methyl-dodecanoyl-ACP in the cytosol. 10-methyl-trans-dodec-2-enoyl-ACP:NADP+ oxidoreductase (A-specific) (EC 1.3.1.0), no gene assigned.
- H + Malonyl-acyl-carrierprotein- + 10-methyl-dodecanoyl-ACP → CO2 + ACP + 12-methyl-3-oxo-tetra-decanoyl-ACP in the cytosol. 10-methyl-dodecanoyl-ACP:malonyl-[acyl-carrier-protein] C-acyltransferase (decarboxylating) (EC 2.3.1.0), encoded by mmp1211.
- H + NADPH + 12-methyl-3-oxo-tetra-decanoyl-ACP → NADP + 12-methyl-3-hydroxy-tetra-decanoyl-ACP in the cytosol. 12-methyl-3-oxo-tetra-decanoyl-ACP:NADP+ oxidoreductase (EC 1.1.1.0), no gene assigned.
- 12-methyl-3-hydroxy-tetra-decanoyl-ACP → H2O + 12-methyl-trans-tetra-dec-2-enoyl-ACP in the cytosol. 12-methyl-3-hydroxy-tetra-decanoyl-ACP hydro-lyase (EC 4.2.1.0), no gene assigned.
- H + NADPH + 12-methyl-trans-tetra-dec-2-enoyl-ACP → NADP + 12-methyl-tetra-decanoyl-ACP in the cytosol. 12-methyl-trans-tetra-dec-2-enoyl-ACP:NADP+ oxidoreductase (A-specific) (EC 1.3.1.0), no gene assigned.
- H + Malonyl-acyl-carrierprotein- + 12-methyl-tetra-decanoyl-ACP → CO2 + ACP + 14-methyl-3-oxo-hexa-decanoyl-ACP in the cytosol. 12-methyl-tetra-decanoyl-ACP:malonyl-[acyl-carrier-protein] C-acyltransferase (decarboxylating) (EC 2.3.1.0), encoded by mmp1211.
- H + NADPH + 14-methyl-3-oxo-hexa-decanoyl-ACP → NADP + 14-methyl-3-hydroxy-hexa-decanoyl-ACP in the cytosol. 14-methyl-3-oxo-hexa-decanoyl-ACP:NADP+ oxidoreductase (EC 1.1.1.0), no gene assigned.
- 14-methyl-3-hydroxy-hexa-decanoyl-ACP → H2O + 14-methyl-trans-hexa-dec-2-enoyl-ACP in the cytosol. 14-methyl-3-hydroxy-hexa-decanoyl-ACP hydro-lyase (EC 4.2.1.0), no gene assigned.
- H + NADH + 14-methyl-trans-hexa-dec-2-enoyl-ACP → NAD + 14-methyl-hexa-decanoyl-ACP in the cytosol. 14-methyl-trans-hexa-dec-2-enoyl-ACP:NAD+ oxidoreductase (A-specific) (EC 1.3.1.0), no gene assigned.
- CoA + 14-methyl-hexa-decanoyl-ACP → Anteiso C170 CoA C38H64N7O17P3S1 + ACP in the cytosol. 14-methyl-hexa-decanoyl-ACP:[acyl-carrier-protein] transferase (EC 2.3.1.0), no gene assigned.
- Myristoyl-CoA + ACP → CoA + Myristoyl-ACP in the cytosol. tetradecanoyl-ACP:[acyl-carrier-protein] transferase, no gene assigned.
- ACP + Isovaleryl-CoA → CoA + isovaleryl-ACP in the cytosol. 3-methylbutanoyl-CoA:[acyl-carrier-protein] transferase (EC 2.3.1.0), no gene assigned.
- H + Malonyl-acyl-carrierprotein- + isovaleryl-ACP → CO2 + ACP + 5-methyl-3-oxo-hexanoyl-ACP in the cytosol. 3-methylbutanoyl-ACP:malonyl-[acyl-carrier-protein] C-acyltransferase (decarboxylating) (EC 2.3.1.0), encoded by mmp1211.
- H + NADPH + 5-methyl-3-oxo-hexanoyl-ACP → NADP + 5-methyl-3-hydroxy-hexanoyl-ACP in the cytosol. 5-methyl-3-oxo-hexanoyl-ACP:NADP+ oxidoreductase (EC 1.1.1.0), no gene assigned.
- 5-methyl-3-hydroxy-hexanoyl-ACP → H2O + 5-methyl-trans-hex-2-enoyl-ACP in the cytosol. 5-methyl-3-hydroxy-hexanoyl-ACP hydro-lyase (EC 4.2.1.0), no gene assigned.
- H + NADPH + 5-methyl-trans-hex-2-enoyl-ACP → NADP + 5-methyl-hexanoyl-ACP in the cytosol. 5-methyl-trans-hex-2-enoyl-ACP:NADP+ oxidoreductase (A-specific) (EC 1.3.1.0), no gene assigned.
- Anteiso C170 CoA C38H64N7O17P3S1 + 1-anteisoheptadecanoyl-sn-glycerol_3-phosphate → CoA + 1_2-dianteisoheptadecanoyl-sn-glycerol_3-phosphate in the cytosol. anteisoheptadecanoyl-1-acylglycerol-3-phosphate O-acyltransferase (EC 2.3.1.51), no gene assigned.
- CTP + 1_2-dianteisoheptadecanoyl-sn-glycerol_3-phosphate ⇌ PPi + CDP-1_2-dianteisoheptadecanoylglycerol in the cytosol. anteisoheptadecanoyl-phosphatidate cytidylyltransferase (EC 2.7.7.41), encoded by mmp1698.
- L-Serine + CDP-1_2-dianteisoheptadecanoylglycerol → H + CMP + Dianteisoheptadecanoylphosphatidylserine in the cytosol. anteisoheptadecanoyl-CDPdiacylglycerol-serine O-phosphatidyltransferase (EC 2.7.8.8), encoded by mmp1171.
- 2 H + Dianteisoheptadecanoylphosphatidylserine → CO2 + Dianteisoheptadecanoylphosphatidylethanolamine in the cytosol. anteisoheptadecanoyl-phosphatidylserine decarboxylase (EC 4.1.1.65), no gene assigned.
- CDP-1_2-dianteisoheptadecanoylglycerol + Glycerol-3-phosphate → CMP + Dianteisoheptadecanoylphosphatidylglycerophosphate in the cytosol. anteisoheptadecanoyl-CDPdiacylglycerol:sn-glycerol-3-phosphate 3-phosphatidyltransferase (EC 2.7.8.5), no gene assigned.
- H2O + Dianteisoheptadecanoylphosphatidylglycerophosphate → H + Phosphate + Dianteisoheptadecanoylphosphatidylglycerol in the cytosol. anteisoheptadecanoyl-Phosphatidylglycerophosphate phosphohydrolase (EC 3.1.3.27), encoded by mmp1631.
- 2 Dianteisoheptadecanoylphosphatidylglycerol → Glycerol + Anteisoheptadecanoylcardiolipin_B._subtilis in the cytosol. anteisoheptadecanoyl-cardiolipin synthase, no gene assigned.
- Anteiso C170 CoA C38H64N7O17P3S1 + Glycerol-3-phosphate → CoA + 1-anteisoheptadecanoyl-sn-glycerol_3-phosphate in the cytosol. anteisoheptadecanoyl-glycerol-3-phosphate O-acyltransferase (EC 2.3.1.15), no gene assigned.
- Iso C170 CoA C38H64N7O17P3S1 + 1-isoheptadecanoyl-sn-glycerol_3-phosphate → CoA + 1_2-diisoheptadecanoyl-sn-glycerol_3-phosphate in the cytosol. isoheptadecanoyl-1-acylglycerol-3-phosphate O-acyltransferase (EC 2.3.1.51), no gene assigned.
- CTP + 1_2-diisoheptadecanoyl-sn-glycerol_3-phosphate ⇌ PPi + CDP-1_2-diisoheptadecanoylglycerol in the cytosol. isoheptadecanoyl-phosphatidate cytidylyltransferase (EC 2.7.7.41), encoded by mmp1698.
- L-Serine + CDP-1_2-diisoheptadecanoylglycerol → H + CMP + Diisoheptadecanoylphosphatidylserine in the cytosol. isoheptadecanoyl-CDPdiacylglycerol-serine O-phosphatidyltransferase (EC 2.7.8.8), encoded by mmp1171.
- 2 H + Diisoheptadecanoylphosphatidylserine → CO2 + Diisoheptadecanoylphosphatidylethanolamine in the cytosol. isoheptadecanoyl-phosphatidylserine decarboxylase (EC 4.1.1.65), no gene assigned.